One subsystem of Path2Models BMID000000142561, a genome-scale metabolic model of Chlamydia psittaci Mat116: 2 reactions and 2 genes.
The model assigns no subsystems; reactions are grouped by the KEGG pathway of their KEGG reaction, so a group may be only a fragment of its pathway. Arrows are two-way because the pipeline did not curate directions.

1. ATP:L-aspartate 4-phosphotransferase, EC 2.7.2.4
   ATP + L-aspartate(1-) <-> 4-phosphonato-L-aspartic acid(2-) + ADP  (intracellular)
   Genes: AO9_03645

2. L-Aspartate-4-semialdehyde:NADP+ oxidoreductase (phosphorylating), EC 1.2.1.11
   H(+) + 4-phosphonato-L-aspartic acid(2-) + NADPH <-> L-aspartate 4-semialdehyde + NADP(+) + phosphate  (intracellular)
   Genes: AO9_03650

Genes: AO9_03645, AO9_03650

Subsystem: Cysteine and methionine metabolism